1689.18 (emmamglass/Bacterial_Pathogens_GENRE_Database): Glutathione metabolism
Organism: Bifidobacterium dentium
4 reactions and 4 genes.
The model file names no subsystems; reactions are grouped by the subsystem or pathway that their identifiers have in BiGG, VMH, KEGG or MetaCyc, so a group may be only a fragment of its pathway.
Identifiers like bde:BDP_1753 are KEGG genes, often of other species, which seem to stand in for this genome's matching genes.

1. Cytosol Aminopeptidase (rxn31689_c), EC 3.4.11.1, 3.4.11.2, 3.4.11.23
   R-S-Cysteinylglycine + H2O <=> Glycine + R-S-Alanine  (cytosol)
   Genes: bde:BDP_1753

2. L-cysteinylglycine dipeptidase (rxn32991_c), EC 3.4.11.1, 3.4.11.2, 3.4.11.23
   Cys-Gly + H2O <=> L-Cysteine + Glycine  (cytosol)
   Genes: bde:BDP_1753

3. Gamma-Glutamylcysteine Synthetase (rxn27893_c), EC 6.3.2.2
   ATP + L-Glutamate + L-Cysteine => gamma-Glutamylcysteine + ADP + Phosphate + H+  (cytosol)
   Genes: fre:Franean1_2292 or bde:BDP_1690

4. Isocitrate Dehydrogenase (Nadp+) (rxn33806_c), EC 1.1.1.42
   NADP + Isocitrate => NADPH + CO2 + 2-Oxoglutarate  (cytosol)
   Genes: bde:BDP_1207